Atrazine degradation in Lactobacillus crispatus
Subsystem of Lactobacillus crispatus strain PSS7772C (Tjmoutinho/Lactobacillus), a genome-scale metabolic model of Lactobacillus crispatus. It holds 4 reactions and 3 genes.
The model file names no subsystems; reactions are grouped by the subsystem or pathway that their identifiers have in BiGG, VMH, KEGG or MetaCyc, so a group may be only a fragment of its pathway.

reaction | equation | compartment | EC | gene rule | PMID
rxn04779_c: rxn04779 | H2O + H+ + Cyromazine <-> NH3 + N-Cyclopropylammeline | cytosol | 3.5.4.- | 47770__SBML_DOT$SBML_DOT__peg_._1599 | -
rxn04780_c: rxn04780 | H2O + H+ + N-Cyclopropylammeline <-> NH3 + N-Cyclopropylammelide | cytosol | 3.5.4.- | 47770__SBML_DOT$SBML_DOT__peg_._1599 | -
rxn04781_c: rxn04781 | H2O + H+ + N-Cyclopropylammelide <-> Cyanuric acid + Cyclopropylamine | cytosol | 3.5.4.- | 47770__SBML_DOT$SBML_DOT__peg_._1599 | -
rxn03849_c: biuret amidohydrolase | H2O + Biuret <-> NH3 + Allophanate | cytosol | 3.5.1.84 | 47770__SBML_DOT$SBML_DOT__peg_._2389 or 47770__SBML_DOT$SBML_DOT__peg_._313 | -

Genes: 47770__SBML_DOT$SBML_DOT__peg_._1599, 47770__SBML_DOT$SBML_DOT__peg_._2389, 47770__SBML_DOT$SBML_DOT__peg_._313